Gut microbiome atlas model msp_0409: genome-scale metabolic model of Pyramidobacter piscolens (metagenomic species pangenome msp_0409)
An automatically built model of a metagenomic species pangenome from the Human Gut Microbiome Atlas. It has no gene rules.

The model has 1384 reactions, 1425 metabolites and 0 genes. Metabolites by compartment: cytosol 1289, boundary 134, extracellular 1, extracellularC 1.
The model file names no subsystems; reactions are grouped by the subsystem or pathway that their identifiers have in BiGG, VMH, KEGG or MetaCyc, so a group may be only a fragment of its pathway.

Subsystems (reactions, genes):
- Reactions with no subsystem: 390, 0
- Transport: 147, 0
- Exchange and demand reactions: 124, 0
- Purine metabolism: 61, 0
- Porphyrin and chlorophyll metabolism: 41, 0
- Pyrimidine metabolism: 41, 0
- Fatty acid biosynthesis: 33, 0
- Cysteine and methionine metabolism: 20, 0
- Arginine and proline metabolism: 19, 0
- Glycolysis / Gluconeogenesis: 17, 0
- Aminoacyl-tRNA biosynthesis: 17, 0
- Glycine, serine and threonine metabolism: 16, 0
- Nicotinate and nicotinamide metabolism: 15, 0
- Lysine biosynthesis: 15, 0
- Terpenoid backbone biosynthesis: 15, 0
- Lipopolysaccharide biosynthesis: 14, 0
- Alanine, aspartate and glutamate metabolism: 13, 0
- Glycerophospholipid metabolism: 13, 0
- Histidine metabolism: 13, 0
- Pantothenate and CoA biosynthesis: 12, 0
- Phenylalanine, tyrosine and tryptophan biosynthesis: 12, 0
- Ubiquinone and other terpenoid-quinone biosynthesis: 11, 0
- One carbon pool by folate: 11, 0
- Starch and sucrose metabolism: 9, 0
- Riboflavin metabolism: 9, 0
- Pyruvate metabolism: 9, 0
- Fatty Acid Degradation: 9, 0
- Propanoate metabolism: 9, 0
- Amino sugar and nucleotide sugar metabolism: 9, 0
- Pentose phosphate pathway: 9, 0
- Butanoate metabolism: 9, 0
- Drug metabolism - other enzymes: 9, 0
- Galactose metabolism: 8, 0
- Glyoxylate and dicarboxylate metabolism: 8, 0
- Thiamine metabolism: 8, 0
- Fatty acid elongation: 8, 0
- Peptidoglycan biosynthesis: 8, 0
- Benzoate degradation: 7, 0
- Methane metabolism: 7, 0
- Glycerolipid metabolism: 7, 0
- Selenocompound metabolism: 7, 0
- Vitamin B6 metabolism: 6, 0
- Valine, leucine and isoleucine degradation: 6, 0
- Citrate cycle (TCA cycle): 6, 0
- Valine, leucine and isoleucine biosynthesis: 6, 0
- Aminobenzoate degradation: 6, 0
- Nitrogen metabolism: 5, 0
- Streptomycin biosynthesis: 5, 0
- Glutathione metabolism: 5, 0
- Phenylalanine metabolism: 5, 0
- Tryptophan metabolism: 5, 0
- Cyanoamino acid metabolism: 5, 0
- Primary bile acid biosynthesis: 5, 0
- Fructose and mannose metabolism: 4, 0
- Steroid hormone biosynthesis: 4, 0
- D-Glutamine and D-glutamate metabolism: 3, 0
- Lysine degradation: 3, 0
- Folate biosynthesis: 3, 0
- C5-Branched dibasic acid metabolism: 3, 0
- Chloroalkane and chloroalkene degradation: 3, 0
- alpha-Linolenic acid metabolism: 3, 0
- Geraniol degradation: 3, 0
- Taurine and hypotaurine metabolism: 2, 0
- Carbon fixation pathways in prokaryotes: 2, 0
- Synthesis and degradation of ketone bodies: 2, 0
- Phosphonate and phosphinate metabolism: 2, 0
- Carbon fixation in photosynthetic organisms: 2, 0
- D-Alanine metabolism: 2, 0
- Inositol phosphate metabolism: 2, 0
- Pentose and glucuronate interconversions: 2, 0
- L-idonate degradation: 2, 0
- Tyrosine metabolism: 2, 0
- Steroid biosynthesis: 2, 0
- Styrene degradation: 2, 0
- Polyketide sugar unit biosynthesis: 2, 0
- Biosynthesis of vancomycin group antibiotics: 2, 0
- Naphthalene degradation: 2, 0
- adenosylcobalamin biosynthesis II (aerobic): 2, 0
- Lipoic acid metabolism: 2, 0
- (aminomethyl)phosphonate degradation: 1, 0
- pyruvate fermentation to acetate and lactate I: 1, 0
- glucose and glucose-1-phosphate degradation: 1, 0
- Sulfur metabolism: 1, 0
- beta-Alanine metabolism: 1, 0
- glycerol degradation V: 1, 0
- superpathway of (Kdo)2-lipid A biosynthesis: 1, 0
- succinoglycan biosynthesis: 1, 0
- sedoheptulose bisphosphate bypass: 1, 0
- L-lysine biosynthesis I: 1, 0
- superpathway of seleno-compound metabolism: 1, 0
- arachidonate metabolites biosynthesis: 1, 0
- 4-hydroxymandelate degradation: 1, 0
- D-Arginine and D-ornithine metabolism: 1, 0
- Chlorocyclohexane and chlorobenzene degradation: 1, 0
- Ethylbenzene degradation: 1, 0
- poly(ribitol phosphate) wall teichoic acid biosynthesis I (B. subtilis): 1, 0
- Butirosin and neomycin biosynthesis: 1, 0
- Isoflavonoid biosynthesis: 1, 0
- Biosynthesis of ansamycins: 1, 0
- Bisphenol degradation: 1, 0
- oxalate degradation II: 1, 0
- long-chain fatty acid activation: 1, 0
- arsenate detoxification I (glutaredoxin): 1, 0
- Penicillin and cephalosporin biosynthesis: 1, 0
- UREA CYCLE: 1, 0
- vancomycin resistance I: 1, 0
- Ascorbate and aldarate metabolism: 1, 0
- Biosynthesis of unsaturated fatty acids: 1, 0
- enterobacterial common antigen biosynthesis: 1, 0
- superpathway of cytosolic glycolysis (plants), pyruvate dehydrogenase and TCA cycle: 1, 0
- superpathway of fatty acid biosynthesis II (plant): 1, 0
- superpathway of phospholipid biosynthesis I (bacteria): 1, 0
- Arachidonic acid metabolism: 1, 0
- Tropane, piperidine and pyridine alkaloid biosynthesis: 1, 0
- ATP biosynthesis: 1, 0
- L-leucine degradation I: 1, 0

Biomass reaction Biomass_Bacteria: 54.613 H2O + 59.98 ATP + 0.001787 NAD + 4.5e-05 NADH + 0.000335 NADPH + 0.000112 NADP + 0.000168 CoA + 0.01128 NH3 + 0.000223 FAD + 0.000223 Pyridoxal phosphate + 0.000223 S-Adenosyl-L-methionine + 0.000279 Acetyl-CoA + 0.2557 L-Glutamate + 0.000223 Heme + 0.003008 Mn2+ + 0.5953 Glycine + 0.003008 Zn2+ + 0.4991 L-Alanine + 0.2091 GTP + 0.3334 L-Lysine + 0.2342 L-Aspartate + 0.000223 GSH + 0.00376 Sulfate + 0.2874 L-Arginine + 0.1298 CTP + 0.2557 L-Glutamine + 0.2097 L-Serine + 0.000223 TPP + 0.003008 Cu2+ + 0.1493 L-Methionine + 0.1401 UTP + 0.004512 Ca2+ + 0.05523 L-Tryptophan + 0.18 L-Phenylalanine + 0.134 L-Tyrosine + 3.1e-05 Malonyl-CoA + 9.8e-05 Succinyl-CoA + 0.08899 L-Cysteine + 0.000223 Tetrahydrofolate + 0.004512 Cl- + 0.4378 L-Leucine + 0.02481 dATP + 0.03327 Putrescine + 0.0921 L-Histidine + 0.000223 5-10-Methylenetetrahydrofolate + 0.2148 L-Proline + 0.2342 L-Asparagine + 0.003008 Co2+ + 0.4119 L-Valine + 0.2465 L-Threonine + 0.000223 10-Formyltetrahydrofolate + 0.000223 Chorismate + 0.000223 Riboflavin + 0.02561 dGTP + 0.007519 Mg + 0.006744 Spermidine + 0.2823 L-Isoleucine + 0.000223 5-Methyltetrahydrofolate + 0.02561 dCTP + 0.02481 TTP + 0.000223 Siroheme + 5.5e-05 Bactoprenyl diphosphate + 0.006767 Fe2+ + 0.006767 fe3 + 0.001345 two linked disacharide tripeptide murein units (uncrosslinked, middle of chain) + 0.000605 two disacharide linked murein units, tripeptide crosslinked tetrapeptide (A2pm->D-ala) (middle of chain) + 0.005381 two linked disacharide tetrapeptide murein units (uncrosslinked, middle of chain) + 0.005448 two disacharide linked murein units, tetrapeptide corsslinked tetrapeptide (A2pm->D-ala) (middle of chain) + 0.000673 three disacharide linked murein units (tetrapeptide crosslinked tetrapeptide (A2pm->D-ala) & tetrapeptide corsslinked tetrapeptide (A2pm->D-ala)) (middle of chain) => 59.81 ADP + 58.8062 Phosphate + 0.7498 PPi + 59.81 H+ + Biomass